Glycine and Serine Metabolism in an organism or community that the file does not name
Subsystem of SRR9275227.asm1 (Gibbons-Lab/2021_microbiome_course_data), a genome-scale metabolic model of an organism or community that the file does not name. It holds 10 reactions and 16 genes.
The model file names no subsystems; reactions are grouped by the subsystem or pathway that their identifiers have in BiGG, VMH, KEGG or MetaCyc, so a group may be only a fragment of its pathway.

- (S)-2-Hydroxyglutarate + Nicotinamide adenine dinucleotide ⇌ 2-Oxoglutarate + H+ + Nicotinamide adenine dinucleotide - reduced in the cytosol. (S)-alpha-hydroxyglutarate dehydrogenase (EC 1.1.1.272, 1.1.1.399), encoded by k141_37_24.
- ATP + (R)-Glycerate → D-Glycerate 2-phosphate + ADP + H+ in the cytosol. Glycerate kinase (EC 2.7.1.165, 2.7.1.31), encoded by k141_45_95.
- L-Aspartate 4-semialdehyde + H+ + Nicotinamide adenine dinucleotide - reduced → L-Homoserine + Nicotinamide adenine dinucleotide in the cytosol. Homoserine dehydrogenase  NADH   irreversible (EC 1.1.1.3), encoded by k141_13_28.
- 3-Phospho-D-glycerate + Nicotinamide adenine dinucleotide → 3-Phosphohydroxypyruvate + H+ + Nicotinamide adenine dinucleotide - reduced in the cytosol. Phosphoglycerate dehydrogenase (EC 1.1.1.95), encoded by k141_2_68 or k141_37_24 or k141_72_44 or (k141_37_24 and k141_72_44).
- 3-Phosphohydroxypyruvate + L-Glutamate → 2-Oxoglutarate + O-Phospho-L-serine in the cytosol. Phosphoserine transaminase (EC 2.6.1.52), encoded by k141_72_136.
- H2O + O-Phospho-L-serine → Phosphate + L-Serine in the cytosol. Phosphoserine phosphatase (L-serine) (EC 3.1.3.3), encoded by k141_2_10 or k141_32_29 or (k141_12_20 and k141_2_10).
- L-Serine + 5,6,7,8-Tetrahydrofolate ⇌ Glycine + H2O + 5,10-Methylenetetrahydrofolate in the cytosol. Glycine hydroxymethyltransferase, reversible (EC 2.1.2.1), encoded by k141_38_75.
- L-Serine → Ammonium + Pyruvate in the cytosol. L-serine deaminase (EC 4.3.1.15, 4.3.1.17, 4.3.1.19), encoded by k141_38_60 or k141_3_2.
- D-Serine → Ammonium + Pyruvate in the cytosol. D-serine deaminase (EC 4.3.1.18), encoded by k141_38_60.
- Nicotinamide adenine dinucleotide + L-Threonine → L-2-Amino-3-oxobutanoate + H+ + Nicotinamide adenine dinucleotide - reduced in the cytosol. L-threonine dehydrogenase (EC 1.1.1.103), encoded by k141_70_57 or k141_72_150 or k141_72_51 or k141_72_55.

Genes: k141_37_24, k141_38_75, k141_45_95, k141_13_28, k141_2_68, k141_72_44, k141_72_136, k141_2_10, k141_32_29, k141_12_20, k141_38_60, k141_3_2, k141_70_57, k141_72_150, k141_72_51, k141_72_55